Glycine and Serine Metabolism in an organism or community that the file does not name
Subsystem of SRR9205712.asm1 (Gibbons-Lab/2021_microbiome_course_data), a genome-scale metabolic model of an organism or community that the file does not name. It holds 14 reactions and 19 genes.
The model file names no subsystems; reactions are grouped by the subsystem or pathway that their identifiers have in BiGG, VMH, KEGG or MetaCyc, so a group may be only a fragment of its pathway.

1. (S)-alpha-hydroxyglutarate dehydrogenase (AHGDx), EC 1.1.1.272, 1.1.1.399
   (S)-2-Hydroxyglutarate + NAD+ ⇌ 2-Oxoglutarate + H+ + NADH  (cytosol)
   Genes: k141_121_322

2. D-serine dehydrogenase (DSERDHr)
   NADP+ + D-Serine ⇌ 2-Aminomalonate semialdehyde + H+ + NADPH  (cytosol)
   Genes: k141_58_31

3. L-serine dehydrogenase (LSERDHr), EC 1.1.1.276
   NADP+ + L-Serine ⇌ 2-Aminomalonate semialdehyde + H+ + NADPH  (cytosol)
   Genes: k141_58_31

4. Glycerate kinase (GLYCK2), EC 2.7.1.165, 2.7.1.31
   ATP + (R)-Glycerate → D-Glycerate 2-phosphate + ADP + H+  (cytosol)
   Genes: k141_3_369

5. Homoserine dehydrogenase  NADH   irreversible (HSDxi), EC 1.1.1.3
   L-Aspartate 4-semialdehyde + H+ + NADH → L-Homoserine + NAD+  (cytosol)
   Genes: k141_103_6

6. Phosphoglycerate dehydrogenase (PGCD), EC 1.1.1.95
   3-Phospho-D-glycerate + NAD+ → 3-Phosphohydroxypyruvate + H+ + NADH  (cytosol)
   Genes: k141_121_268 or k141_121_322 or k141_60_3 or k141_87_13 or (k141_121_322 and k141_87_13)

7. Phosphoserine transaminase (PSERT), EC 2.6.1.52
   3-Phosphohydroxypyruvate + L-Glutamate → 2-Oxoglutarate + O-Phospho-L-serine  (cytosol)
   Genes: k141_121_269 or k141_57_24

8. Phosphoserine phosphatase (L-serine) (PSP_L), EC 3.1.3.3
   H2O + O-Phospho-L-serine → Phosphate + L-Serine  (cytosol)
   Genes: k141_112_115

9. Glycine hydroxymethyltransferase, reversible (GHMT2r), EC 2.1.2.1
   L-Serine + 5,6,7,8-Tetrahydrofolate ⇌ Glycine + H2O + 5,10-Methylenetetrahydrofolate  (cytosol)
   Genes: k141_20_26

10. Glycine C-acetyltransferase (GLYAT), EC 2.3.1.29, 2.3.1.37
   Acetyl-CoA + Glycine ⇌ L-2-Amino-3-oxobutanoate + CoA  (cytosol)
   Genes: k141_5_15

11. L-serine deaminase (SERD_L), EC 4.3.1.15, 4.3.1.17, 4.3.1.19
   L-Serine → Ammonium + Pyruvate  (cytosol)
   Genes: k141_5_167 or k141_6_19

12. Sarcosine oxidase (SARCOX), EC 1.5.3.1
   H2O + O2 + Sarcosine → Formaldehyde + Glycine + Hydrogen peroxide  (cytosol)
   Genes: k141_35_227

13. D-serine deaminase (SERD_D), EC 4.3.1.18
   D-Serine → Ammonium + Pyruvate  (cytosol)
   Genes: k141_6_19

14. L-threonine dehydrogenase (THRD), EC 1.1.1.103
   NAD+ + L-Threonine → L-2-Amino-3-oxobutanoate + H+ + NADH  (cytosol)
   Genes: k141_12_92 or k141_51_105 or k141_51_287 or k141_5_14

Genes: k141_121_322, k141_58_31, k141_20_26, k141_5_15, k141_3_369, k141_103_6, k141_121_268, k141_60_3, k141_87_13, k141_121_269, k141_57_24, k141_112_115, k141_35_227, k141_6_19, k141_5_167, k141_12_92, k141_51_105, k141_51_287, k141_5_14